faecalibacterium_taiwanense (brovolia/bacmodel): UDP-N-acetylmuramoyl-pentapeptide biosynthesis III (meso-diaminopimelate containing)
Organism: Faecalibacterium taiwanense
8 reactions and 7 genes.

reaction | equation | compartment | EC | gene rule | PMID
rxn00461_c0: Phosphoenolpyruvate:UDP-N-acetyl-D-glucosamine 1-carboxyvinyl-transferase | Phosphoenolpyruvate + UDP-N-acetylglucosamine => Phosphate + UDP-N-acetylglucosamine enolpyruvate | cytosol | 2.5.1.7 | scaffold1_size448814_203 or scaffold7_size177181_72 | -
rxn02284_c0: UDP-N-acetylmuramate:NADP+ oxidoreductase | H+ + NADH + UDP-N-acetylglucosamine enolpyruvate => NAD + UDP-MurNAc | cytosol | 1.3.1.98 | scaffold3_size318724_111 | -
rxn02286_c0: UDP-N-acetylmuramate:L-alanine ligase (ADP-forming) | ATP + L-Alanine + UDP-MurNAc => Phosphate + H+ + ADP + UDP-N-acetylmuramoyl-L-alanine | cytosol | 6.3.2.8 | scaffold8_size144476_127 | -
rxn02285_c0: UDP-N-acetylmuramate:NADP+ oxidoreductase | H+ + NADPH + UDP-N-acetylglucosamine enolpyruvate => NADP + UDP-MurNAc | cytosol | 1.3.1.98 | scaffold3_size318724_111 | -
rxn00851_c0: D-AlanineD-Alanine ligase (ADP-forming) | ATP + 2 D-Alanine => Phosphate + H+ + ADP + Ala-Ala | cytosol | 6.3.2.4 | scaffold1_size448814_144 | -
rxn03140_c0: UDP-N-acetylmuramoyl-L-alanyl-D-glutamyl-L-lysine:alanyl-D-alanine ligase (ADP-forming) | ATP + Ala-Ala + UDP-N-acetylmuramoyl-L-alanyl-D-glutamyl-L-lysine => Phosphate + H+ + ADP + UDP-N-acetylmuramoyl-L-alanyl-D-glutamyl-L-lysyl-D-alanyl-D-alanine | cytosol | 6.3.2.10 | scaffold8_size144476_41 | -
rxn03164_c0: UDP-N-acetylmuramoyl-L-alanyl-D-glutamyl-meso-2,6-diaminoheptanedioate:D-alanyl-D-alanine ligase(ADP-forming) | ATP + Ala-Ala + UDP-N-acetylmuramoyl-L-alanyl-D-gamma-glutamyl-meso-2-6-diaminopimelate => Phosphate + H+ + ADP + UDP-N-acetylmuramoyl-L-alanyl-D-glutamyl-6-carboxy-L-lysyl-D-alanyl- D-alanine | cytosol | 6.3.2.10 | scaffold8_size144476_41 | -
rxn02011_c0: UDP-N-acetylmuramoyl-L-alanyl-D-glutamate:(L)-meso-2,6-diaminoheptanedioate gamma-ligase (ADP-forming) | ATP + meso-2,6-Diaminopimelate + UDP-N-acetylmuramoyl-L-alanyl-D-glutamate => Phosphate + H+ + ADP + UDP-N-acetylmuramoyl-L-alanyl-D-gamma-glutamyl-meso-2-6-diaminopimelate | cytosol | 6.3.2.13 | scaffold8_size144476_36 | -

Genes: scaffold1_size448814_203, scaffold7_size177181_72, scaffold1_size448814_144, scaffold8_size144476_36, scaffold3_size318724_111, scaffold8_size144476_127, scaffold8_size144476_41